Arginine and proline metabolism in Bacillus anthracis (strain CDC 684 / NRRL 3495)
Subsystem of Path2Models BMID000000141560, a genome-scale metabolic model of Bacillus anthracis (strain CDC 684 / NRRL 3495). It holds 51 reactions and 53 genes.
The model assigns no subsystems; reactions are grouped by the KEGG pathway of their KEGG reaction, so a group may be only a fragment of its pathway. Arrows are two-way because the pipeline did not curate directions.

1. L-Glutamate:ammonia ligase (ADP-forming), EC 6.3.1.2
   H(+) + L-glutamine zwitterion + ADP + phosphate <=> NH4(+) + ATP + L-glutamate  (intracellular)
   Genes: BAMEG_0800 or BAMEG_1455 or BAMEG_4109

2. L-glutamate:NAD+ oxidoreductase (deaminating), EC 1.4.1.2, 1.4.1.3, 1.4.1.4
   H2O + NAD(+) + L-glutamate <=> H(+) + NADH(2-) + NH4(+) + 2-oxoglutarate  (intracellular)
   Genes: BAMEG_3081 or BAMEG_3027 or BAMEG_4075

3. N2-Acetyl-L-ornithine:2-oxoglutarate aminotransferase, EC 2.6.1.11
   2-oxoglutarate + N(2)-acetyl-L-ornithine zwitterion <=> 2-acetamido-5-oxopentanoate + L-glutamate  (intracellular)
   Genes: BAMEG_1579 or BAMEG_4391

4. N-acetyl-L-glutamate-5-semialdehyde:NADP+ 5-oxidoreductase (phosphrylating), EC 1.2.1.38
   H(+) + N-acetyl-L-gamma-glutamyl phosphate(3-) + NADPH <=> 2-acetamido-5-oxopentanoate + NADP(+) + phosphate  (intracellular)
   Genes: BAMEG_4394

5. (S)-1-pyrroline-5-carboxylate:NADP+ oxidoreductase, EC 1.5.1.12
   2 H2O + (S)-1-pyrroline-5-carboxylate + NADP(+) <=> H(+) + NADPH + L-glutamate  (intracellular)
   Genes: BAMEG_0366

6. L-Glutamine amidohydrolase, EC 1.4.1.13, 1.4.7.1, 3.5.1.2, 3.5.1.38, 4.3.3.6, 6.3.5.4, 6.3.5.5
   H2O + L-glutamine zwitterion <=> NH4(+) + L-glutamate  (intracellular)
   Genes: BAMEG_1455 or BAMEG_4109 or BAMEG_0800

7. (S)-1-pyrroline-5-carboxylate:NAD+ oxidoreductase, EC 1.5.1.-, 1.5.1.12
   2 H2O + (S)-1-pyrroline-5-carboxylate + NAD(+) <=> H(+) + NADH(2-) + L-glutamate  (intracellular)
   Genes: BAMEG_0366

8. acetyl-CoA:L-glutamate N-acetyltransferase, EC 2.1.4.1, 2.3.1.1
   H(+) + CoA + N-acetyl-L-glutamate(2-) <=> acetyl-CoA(4-) + L-glutamate  (intracellular)
   Genes: BAMEG_3726 or BAMEG_4393

9. acetyl-CoA:putrescine N-acetyltransferase, EC 2.3.1.57
   H(+) + N-acetylputrescinium + CoA <=> putrescine + acetyl-CoA(4-)  (intracellular)
   Genes: BAMEG_1325 or BAMEG_1918 or BAMEG_2564 or BAMEG_5374

10. S-adenosylmethioninamine:putrescine 3-aminopropyltransferase, EC 2.5.1.16
   H(+) + spermidine(3+) + 5'-S-methyl-5'-thioadenosine <=> putrescine + S-adenosylmethioninaminium  (intracellular)
   Genes: BAMEG_5495 or BAMEG_5662

11. S-adenosyl-L-methionine carboxy-lyase [(5-deoxy-5-adenosyl)(3-aminopropyl)methylsulfonium-forming], EC 4.1.1.50
   H(+) + S-adenosyl-L-methionine <=> CO(2) + S-adenosylmethioninaminium  (intracellular)
   Genes: BAMEG_4856 or BAMEG_5496

12. S-adenosylmethioninamine:spermidine 3-aminopropyltransferase, EC 2.5.1.16, 2.5.1.22
   H(+) + 5'-S-methyl-5'-thioadenosine + spermine(4+) <=> spermidine(3+) + S-adenosylmethioninaminium  (intracellular)
   Genes: BAMEG_5495 or BAMEG_5662

13. L-Proline,2-oxoglutarate:oxygen oxidoreductase (4-hydroxylating), EC 1.14.11.-, 1.14.11.2, 1.14.11.29
   CO(2) + succinate(2-) + trans-4-hydroxy-L-proline zwitterion <=> L-proline + 2-oxoglutarate + dioxygen  (intracellular)
   Genes: BAMEG_4493

14. L-Ornithine:2-oxo-acid aminotransferase, EC 2.6.1.13
   L-ornithinium(1+) + 2-oxoglutarate <=> L-glutamic 5-semialdehyde zwitterion + L-glutamate  (intracellular)
   Genes: BAMEG_3428

15. L-Glutamate 5-semialdehyde:NAD+ oxidoreductase, EC 1.5.1.12
   H2O + L-glutamic 5-semialdehyde zwitterion + NAD(+) <=> 2 H(+) + NADH(2-) + L-glutamate  (intracellular)
   Genes: BAMEG_0366

16. N2-Acetyl-L-ornithine:L-glutamate N-acetyltransferase, EC 2.3.1.35
   L-ornithinium(1+) + N-acetyl-L-glutamate(2-) <=> N(2)-acetyl-L-ornithine zwitterion + L-glutamate  (intracellular)
   Genes: BAMEG_4393 or BAMEG_2297 or BAMEG_4114

17. N2-Acetyl-L-ornithine amidohydrolase, EC 3.5.1.14, 3.5.1.16
   H2O + N(2)-acetyl-L-ornithine zwitterion <=> L-ornithinium(1+) + acetate  (intracellular)
   Genes: BAMEG_2297 or BAMEG_4114 or BAMEG_4393

18. Carbamoyl-phosphate:L-ornithine carbamoyltransferase, EC 2.1.3.3
   H(+) + L-citrulline zwitterion + phosphate <=> L-ornithinium(1+) + carbamoyl phosphate(2-)  (intracellular)
   Genes: BAMEG_4390

19. L-Arginine amidinohydrolase, EC 3.5.3.1
   H2O + L-argininium(1+) <=> L-ornithinium(1+) + urea  (intracellular)
   Genes: BAMEG_0184

20. L-ornithine ammonia-lyase (cyclizing; L-proline-forming), EC 4.3.1.12
   L-ornithinium(1+) <=> L-proline + NH4(+)  (intracellular)
   Genes: BAMEG_3660

21. 4-Guanidinobutanamide amidohydrolase, EC 3.5.1.4
   H2O + 4-guanidiniumylbutanamide(1+) <=> 4-guanidinobutanoic acid zwitterion + NH4(+)  (intracellular)
   Genes: BAMEG_2001 or BAMEG_2519 or BAMEG_2669

22. N-Acetylputrescine:oxygen oxidoreductase(deaminating)(flavin-containing), EC 1.4.3.4
   H(+) + NH4(+) + 4-acetamidobutanal + hydrogen peroxide <=> H(+) + N-acetylputrescinium + H2O + dioxygen  (intracellular)
   Genes: BAMEG_2568 or BAMEG_2666

23. N-Acetylputrescine acetylhydrolase, EC 3.5.1.62
   putrescine + acetate <=> N-acetylputrescinium + H2O  (intracellular)
   Genes: BAMEG_1325 or BAMEG_1918 or BAMEG_2564 or BAMEG_5374

24. L-Arginine,NADPH:oxygen oxidoreductase (N-(omega)-hydroxyarginine-forming), EC 1.14.13.165, 1.14.13.39
   H(+) + dioxygen + NADPH + L-argininium(1+) <=> H(+) + N(omega)-hydroxyarginine + H2O + NADP(+)  (intracellular)
   Genes: BAMEG_5743

25. L-Proline:NADP+ 5-oxidoreductase, EC 1.5.1.2
   2 H(+) + (S)-1-pyrroline-5-carboxylate + NADPH <=> L-proline + NADP(+)  (intracellular)
   Genes: BAMEG_0231 or BAMEG_1469 or BAMEG_1610 or BAMEG_4399 or BAMEG_5306

26. trans-4-Hydroxy-L-proline:NADP+ 5-oxidoreductase, EC 1.5.1.12, 1.5.1.2
   H(+) + H(+) + NADPH + 1-pyrroline-3-hydroxy-5-carboxylate <=> NADP(+) + trans-4-hydroxy-L-proline zwitterion  (intracellular)
   Genes: BAMEG_0231 or BAMEG_1469 or BAMEG_1610 or BAMEG_4399

27. trans-4-Hydroxy-L-proline:NAD+ 5-oxidoreductase, EC 1.5.1.12, 1.5.1.2
   H(+) + H(+) + NADH(2-) + 1-pyrroline-3-hydroxy-5-carboxylate <=> NAD(+) + trans-4-hydroxy-L-proline zwitterion  (intracellular)
   Genes: BAMEG_0231 or BAMEG_1469 or BAMEG_1610 or BAMEG_4399

28. trans-4-Hydroxy-L-proline:(acceptor) oxidoreductase, EC 1.5.-.-, 1.5.1.12, 1.5.99.8
   H(+) + FADH2 + 1-pyrroline-3-hydroxy-5-carboxylate <=> trans-4-hydroxy-L-proline zwitterion + FAD  (intracellular)
   Genes: BAMEG_0231 or BAMEG_1469 or BAMEG_1610 or BAMEG_4399

29. L-Proline:NAD+ 5-oxidoreductase, EC 1.5.1.2, 1.5.99.8
   H(+) + H(+) + NADH(2-) + (S)-1-pyrroline-5-carboxylate <=> L-proline + NAD(+)  (intracellular)
   Genes: BAMEG_0231 or BAMEG_1469 or BAMEG_1610 or BAMEG_4399 or BAMEG_5306

30. L-1-Pyrroline-3-hydroxy-5-carboxylate:NAD+ oxidoreductase, EC 1.5.1.-, 1.5.1.12
   2 H2O + NAD(+) + 1-pyrroline-3-hydroxy-5-carboxylate <=> H(+) + NADH(2-) + 4-hydroxy-L-glutamate(1-)  (intracellular)
   Genes: BAMEG_0366

31. L-1-Pyrroline-3-hydroxy-5-carboxylate:NADP+ oxidoreductase, EC 1.5.1.12
   2 H2O + NADP(+) + 1-pyrroline-3-hydroxy-5-carboxylate <=> H(+) + 4-hydroxy-L-glutamate(1-) + NADPH  (intracellular)
   Genes: BAMEG_0366

32. L-erythro-4-Hydroxyglutamate:NAD+ oxidoreductase, EC 1.5.1.12, 1.5.99.8
   H2O + L-4-hydroxyglutamate semialdehyde + NAD(+) <=> 2 H(+) + NADH(2-) + 4-hydroxy-L-glutamate(1-)  (intracellular)
   Genes: BAMEG_0366 or BAMEG_5306

33. L-erythro-4-hydroxyglutamate:2-oxoglutarate aminotransferase, EC 2.6.1.1, 2.6.1.23
   2-oxoglutarate + 4-hydroxy-L-glutamate(1-) <=> L-glutamate + D-4-hydroxy-2-oxoglutarate  (intracellular)
   Genes: BAMEG_3027 or BAMEG_2340 or BAMEG_5518

34. D-Aspartate:2-oxoglutarate aminotransferase, EC 2.6.1.21
   4-hydroxy-L-glutamate(1-) + oxaloacetate <=> D-4-hydroxy-2-oxoglutarate + D-aspartate(1-)  (intracellular)
   Genes: BAMEG_2340 or BAMEG_5518 or BAMEG_3027

35. ATP:L-glutamate 5-phosphotransferase, EC 2.7.2.11
   ATP + L-glutamate <=> L-gamma-glutamyl phosphate(2-) + ADP  (intracellular)
   Genes: BAMEG_1611

36. L-glutamate-5-semialdehyde:NADP+ 5-oxidoreductase (phosphorylating), EC 1.2.1.41
   H(+) + L-gamma-glutamyl phosphate(2-) + NADPH <=> L-glutamic 5-semialdehyde zwitterion + NADP(+) + phosphate  (intracellular)
   Genes: BAMEG_1612

37. N-(omega)-Hydroxyarginine,NADPH:oxygen oxidoreductase (nitric-oxide-forming), EC 1.14.13.165, 1.14.13.39
   H(+) + 2 H2O + 2 L-citrulline zwitterion + 2 nitric oxide + NADP(+) <=> 2 H(+) + 2 N(omega)-hydroxyarginine + 2 dioxygen + NADPH  (intracellular)
   Genes: BAMEG_5743

38. L-Arginine,NADPH:oxygen oxidoreductase (nitric-oxide-forming), EC 1.14.13.165, 1.14.13.39
   4 H2O + 2 L-citrulline zwitterion + 2 nitric oxide + 3 NADP(+) <=> H(+) + 4 dioxygen + 3 NADPH + 2 L-argininium(1+)  (intracellular)
   Genes: BAMEG_5743

39. 2-(Nomega-L-arginino)succinate arginine-lyase (fumarate-forming), EC 4.3.2.1
   L-argininium(1+) + fumarate(2-) <=> (N(omega)-L-arginino)succinate(1-)  (intracellular)
   Genes: BAMEG_1028 or BAMEG_4911

40. L-Citrulline:L-aspartate ligase (AMP-forming), EC 6.3.4.5
   H(+) + diphosphate(3-) + AMP + (N(omega)-L-arginino)succinate(1-) <=> L-citrulline zwitterion + ATP + L-aspartate(1-)  (intracellular)
   Genes: BAMEG_4912

41. N-acetyl-L-citrulline amidohydrolase, EC 3.5.1.16, 3.5.1.-
   H2O + N-acetyl-L-citrullinate <=> L-citrulline zwitterion + acetate  (intracellular)
   Genes: BAMEG_2297 or BAMEG_4114

42. L-Arginine iminohydrolase, EC 3.5.3.15, 3.5.3.6
   H2O + L-argininium(1+) <=> NH4(+) + L-citrulline zwitterion  (intracellular)
   Genes: BAMEG_5743

43. L-Glutamate:NADP+ oxidoreductase (deaminating), EC 1.4.1.13, 1.4.1.2, 1.4.1.3, 1.4.1.4
   H2O + NADP(+) + L-glutamate <=> H(+) + NH4(+) + 2-oxoglutarate + NADPH  (intracellular)
   Genes: BAMEG_3027 or BAMEG_3081 or BAMEG_4075

44. 4-Aminobutyraldehyde:NAD+ oxidoreductase, EC 1.2.1.3
   H2O + 4-ammoniobutanal + NADP(+) <=> 2 H(+) + 4-aminobutanoate + NADPH  (intracellular)
   Genes: BAMEG_1021 or BAMEG_1765 or BAMEG_3300

45. 4-aminobutanal:NAD+ 1-oxidoreductase, EC 1.2.1.-, 1.2.1.19, 1.2.1.3
   H2O + 4-ammoniobutanal + NAD(+) <=> 2 H(+) + NADH(2-) + 4-aminobutanoate  (intracellular)
   Genes: BAMEG_1021 or BAMEG_1765 or BAMEG_3300

46. N4-Acetylaminobutanal:NAD+ oxidoreductase, EC 1.2.1.3
   2 H(+) + NADH(2-) + 4-acetamidobutanoate <=> 4-acetamidobutanal + H2O + NAD(+)  (intracellular)
   Genes: BAMEG_1021 or BAMEG_1765 or BAMEG_3300

47. L-proline:(acceptor) oxidoreductase, EC 1.5.99.8
   H(+) + AH2 + (S)-1-pyrroline-5-carboxylate <=> L-proline + an oxidized electron acceptor  (intracellular)
   Genes: BAMEG_5306 or BAMEG_0231 or BAMEG_1469 or BAMEG_1610 or BAMEG_4399

48. R00135, EC 3.4.11.5
   H2O + a peptide <=> L-proline + a peptide  (intracellular)
   Genes: BAMEG_2379

49. proline racemase, EC 5.1.1.4
   D-proline zwitterion <=> L-proline  (intracellular)
   Genes: BAMEG_1762 or BAMEG_3661

50. Agmatine amidinohydrolase, EC 3.5.3.11
   H2O + agmatinium(2+) <=> urea + putrescine  (intracellular)
   Genes: BAMEG_5661

51. ATP:N-acetyl-L-glutamate 5-phosphotransferase, EC 2.7.2.8
   ATP + N-acetyl-L-glutamate(2-) <=> N-acetyl-L-gamma-glutamyl phosphate(3-) + ADP  (intracellular)
   Genes: BAMEG_4392